Phenylalanine, tyrosine and tryptophan biosynthesis in Saccharomyces cerevisiae S288C
Subsystem of The Consensus Genome-Scale Metabolic Model of Yeast (hongzhonglu/digital_cell_course), a genome-scale metabolic model of Saccharomyces cerevisiae S288C. It holds 21 reactions and 14 genes.

reaction | equation | compartment | EC | gene rule | PMID
r_0020: 2-deoxy-D-arabino-heptulosonate 7-phosphate synthetase | D-erythrose 4-phosphate + H2O + phosphoenolpyruvate => 7-phospho-2-dehydro-3-deoxy-D-arabino-heptonic acid + phosphate | mitochondrion | 2.5.1.54 | ARO3 [YDR035W] or ARO4 [YBR249C] | -
r_0042: 3-deoxy-D-arabino-heptulosonate 7-phosphate synthetase | D-erythrose 4-phosphate + H2O + phosphoenolpyruvate => 7-phospho-2-dehydro-3-deoxy-D-arabino-heptonic acid + phosphate | cytoplasm | 2.5.1.54 | ARO4 [YBR249C] or ARO3 [YDR035W] | 2880280
r_0040: 3-dehydroquinate synthase | 7-phospho-2-dehydro-3-deoxy-D-arabino-heptonic acid => 3-dehydroquinate + phosphate | cytoplasm | 1.1.1.25, 2.5.1.19, 2.7.1.71, 4.2.1.10, 4.2.3.4 | ARO1 [YDR127W] | 6355828
r_0039: 3-dehydroquinate dehydratase | 3-dehydroquinate => 3-dehydroshikimate + H2O | cytoplasm | 1.1.1.25, 2.5.1.19, 2.7.1.71, 4.2.1.10, 4.2.3.4 | ARO1 [YDR127W] | -
r_0996: shikimate dehydrogenase | 3-dehydroshikimate + H+ + NADPH => NADP(+) + shikimate | cytoplasm | 1.1.1.25, 2.5.1.19, 2.7.1.71, 4.2.1.10, 4.2.3.4 | ARO1 [YDR127W] | 6355828
r_0939: prephenate dehydrogenase (NADP) | NADP(+) + prephenate => 3-(4-hydroxyphenyl)pyruvate + CO2 + NADPH | cytoplasm | 1.3.1.13 | TYR1 [YBR166C] | 2697638
r_2119: tyrosine transaminase | 3-(4-hydroxyphenyl)pyruvate + L-alanine <=> L-tyrosine + pyruvate | cytoplasm | 2.6.1.57, 2.6.1.7 | ARO9 [YHR137W] | 9491082, 9491083
r_2117: phenylalanine transaminase | L-phenylalanine + pyruvate <=> keto-phenylpyruvate + L-alanine | cytoplasm | 2.6.1.58, 2.6.1.7 | ARO9 [YHR137W] | 9491082, 9491083
r_0851: phenylalanine transaminase | 2-oxoglutarate + L-phenylalanine <=> keto-phenylpyruvate + L-glutamate | cytoplasm | 2.6.1.39, 2.6.1.57 | ARO8 [YGL202W] | 9491082, 9491083
r_2118: tryptophan transaminase | keto-phenylpyruvate + L-tryptophan => indole-3-pyruvate + L-phenylalanine | cytoplasm | 2.6.1.57, 2.6.1.7 | ARO9 [YHR137W] | 9491082, 9491083
r_0997: shikimate kinase | ATP + shikimate => 3-phosphoshikimic acid + ADP + H+ | cytoplasm | 1.1.1.25, 2.5.1.19, 2.7.1.71, 4.2.1.10, 4.2.3.4 | ARO1 [YDR127W] | 6355828
r_0065: 3-phosphoshikimate 1-carboxyvinyltransferase | 3-phosphoshikimic acid + phosphoenolpyruvate => 5-O-(1-carboxyvinyl)-3-phosphoshikimic acid + phosphate | cytoplasm | 1.1.1.25, 2.5.1.19, 2.7.1.71, 4.2.1.10, 4.2.3.4 | ARO1 [YDR127W] | 6355828
r_0279: chorismate synthase | 5-O-(1-carboxyvinyl)-3-phosphoshikimic acid => chorismate + phosphate | cytoplasm | 4.2.3.5 | ARO2 [YGL148W] | 8971708
r_0203: anthranilate synthase | chorismate + L-glutamine => anthranilate + H+ + L-glutamate + pyruvate | cytoplasm | 4.1.3.27 | TRP2 [YER090W] and TRP3 [YKL211C] | 8001582
r_0202: anthranilate phosphoribosyltransferase | anthranilate + PRPP => diphosphate + N-(5-phospho-beta-D-ribosyl)anthranilate | cytoplasm | 2.4.2.18 | TRP4 [YDR354W] | -
r_0913: phosphoribosylanthranilate isomerase | N-(5-phospho-beta-D-ribosyl)anthranilate => 1-(2-carboxyphenylamino)-1-deoxy-D-ribulose 5-phosphate | cytoplasm | 5.3.1.24 | TRP1 [YDR007W] | 348687
r_0566: indole-3-glycerol-phosphate synthase | 1-(2-carboxyphenylamino)-1-deoxy-D-ribulose 5-phosphate + H+ => 1-C-(indol-3-yl)glycerol 3-phosphate + CO2 + H2O | cytoplasm | 4.1.1.48, 4.1.3.27 | TRP3 [YKL211C] | 6323449
r_1055: tryptophan synthase (indoleglycerol phosphate) | 1-C-(indol-3-yl)glycerol 3-phosphate + L-serine => glyceraldehyde 3-phosphate + H2O + L-tryptophan | cytoplasm | 4.2.1.20 | TRP5 [YGL026C] | 6342605
r_1056: tryptophan transaminase | 2-oxoglutarate + L-tryptophan => indole-3-pyruvate + L-glutamate | cytoplasm | 2.6.1.39, 2.6.1.57 | ARO8 [YGL202W] | 9491082, 9491083
r_0278: chorismate mutase | chorismate => prephenate | cytoplasm | 5.4.99.5 | ARO7 [YPR060C] | 3027508
r_0938: prephenate dehydratase | H+ + prephenate => CO2 + H2O + keto-phenylpyruvate | cytoplasm | 4.2.1.51 | PHA2 [YNL316C] | 7502583

Genes: ARO3, ARO4, ARO1, TRP4, TRP2, TRP3, ARO7, ARO2, ARO8, TRP1, PHA2, TYR1, TRP5, ARO9